Cardiolipin Biosynthesis CL(i-12:0/15:0/17:0/i-19:0) (SMP0232358)

Organism: Homo sapiens
Category: Metabolite Pathway / Metabolic

Description:
Cardiolipin (CL) is an important component of the inner mitochondrial membrane where it constitutes about 20% of the total lipid composition. It is essential for the optimal function of numerous enzymes that are involved in mitochondrial energy metabolism (Wikipedia). Cardiolipin biosynthesis occurs mainly in the mitochondria, but there also exists an alternative synthesis route for CDP-diacylglycerol that takes place in the endoplasmic reticulum. This second route may supplement this pathway. All membrane-localized enzymes are coloured dark green in the image. First, dihydroxyacetone phosphate (or glycerone phosphate) from glycolysis is used by the cytosolic enzyme glycerol-3-phosphate dehydrogenase [NAD(+)] to synthesize sn-glycerol 3-phosphate. Second, the mitochondrial outer membrane enzyme glycerol-3-phosphate acyltransferase esterifies an acyl-group to the sn-1 position of sn-glycerol 3-phosphate to form 1-acyl-sn-glycerol 3-phosphate (lysophosphatidic acid or LPA). Third, the enzyme 1-acyl-sn-glycerol-3-phosphate acyltransferase converts LPA into phosphatidic acid (PA or 1,2-diacyl-sn-glycerol 3-phosphate) by esterifying an acyl-group to the sn-2 position of the glycerol backbone. PA is then transferred to the inner mitochondrial membrane to continue cardiolipin synthesis. Fourth, magnesium-dependent phosphatidate cytidylyltransferase catalyzes the conversion of PA into CDP-diacylglycerol. Fifth, CDP-diacylglycerol--glycerol-3-phosphate 3-phosphatidyltransferase synthesizes phosphatidylglycerophosphate (PGP). Sixth, phosphatidylglycerophosphatase and protein-tyrosine phosphatase dephosphorylates PGP to form phosphatidylglycerol (PG). Last, cardiolipin synthase catalyzes the synthesis of cardiolipin by transferring a phosphatidyl group from a second CDP-diacylglycerol to PG. It requires a divalent metal cation cofactor.

Proteins:
Glycerol-3-phosphate dehydrogenase [NAD(+)], cytoplasmic (GPD1, P21695); 1-Acyl-sn-glycerol-3-phosphate acyltransferase epsilon (AGPAT5, Q9NUQ2); Phosphatidate cytidylyltransferase 2 (CDS2, O95674); CDP-diacylglycerol--glycerol-3-phosphate 3-phosphatidyltransferase, mitochondrial (PGS1, Q32NB8); Phosphatidylglycerophosphatase and protein-tyrosine phosphatase 1 (PTPMT1, Q8WUK0); Cardiolipin synthase (CRLS1, Q9UJA2); Glycerol-3-phosphate acyltransferase

Genes in the diagram:
GPAM

Metabolites:
Coenzyme A; Cytidine monophosphate; Cytidine triphosphate; Dihydroxyacetone phosphate; Glycerol 3-phosphate; Hydrogen Ion; Isododecanoyl-CoA; LysoPA(i-12:0/0:0); NAD; NADH; Pentadecanoyl-CoA; PG(16:0/16:0); Phosphate; Pyrophosphate; Water

Reactions among these elements:
1. Dihydroxyacetone phosphate + NADH => Glycerol 3-phosphate + NAD; catalyst: Glycerol-3-phosphate dehydrogenase [NAD(+)], cytoplasmic (GPD1)
2. Isododecanoyl-CoA + Glycerol 3-phosphate => Coenzyme A + LysoPA(i-12:0/0:0); catalyst: Glycerol-3-phosphate acyltransferase (GPAM)

References:
PMID 16678169, PMID 21173190, PMID 22409430, PMID 18238778, PMID 16460752, PMID 24549054, PMID 7772607, PMID 14702039, PMID 17974005